Drug metabolism - other enzymes in Streptococcus pyogenes Alab49
Subsystem of 487215.4 (emmamglass/Bacterial_Pathogens_GENRE_Database), a genome-scale metabolic model of Streptococcus pyogenes Alab49. It holds 9 reactions and 10 genes.
The model file names no subsystems; reactions are grouped by the subsystem or pathway that their identifiers have in BiGG, VMH, KEGG or MetaCyc, so a group may be only a fragment of its pathway.
Identifiers like spm:spyM18_1181 are KEGG genes, often of other species, which seem to stand in for this genome's matching genes.

- 5'-Deoxy-5-fluorocytidine + H2O + H+ <-> Doxifluridine + NH3 in the cytosol. 5'-deoxy-5-fluorocytidine aminohydrolase (EC 3.5.4.5), encoded by spm:spyM18_1181 or sagp:V193_04415.
- 5-FU + Ribose 1-phosphate -> 5-Fluorouridine + Phosphate in the cytosol. 5-fluorouridine:phosphate alpha-D-ribosyltransferase (EC 2.4.2.3), encoded by psyt:DSAG12_03462 or spy:SPy_1869.
- ATP + 5-Fluorouridine <-> 5-Fluorouridine monophosphate + ADP + H+ in the cytosol. ATP:5-fluorouridine 5'-phosphotransferase (EC 2.7.1.48), encoded by spy:SPy_1368.
- Floxuridine + ATP <-> 5-Fluorodeoxyuridine monophosphate + ADP + H+ in the cytosol. ATP:5-fluorodeoxyuridine 5'-phosphotransferase (EC 2.7.1.21), encoded by spm:spyM18_1100.
- 6-Methylmercaptopurine + PRPP <-> 6-Methylthioinosine-5'-monophosphate + PPi + H+ in the cytosol. 6-Methylthiopurine 5'-Monophosphate Ribonucleotide:Diphosphate Phospho-D-Ribosyltransferase (EC 2.4.2.8), encoded by stz:SPYALAB49_000013.
- Mercaptopurine + PRPP <-> 6-Thioinosine 5'-monophosphate + PPi + H+ in the cytosol. 6-Thioinosine 5'-Monophosphate:Diphosphate Phospho-D-Ribosyltransferase (EC 2.4.2.8), encoded by stz:SPYALAB49_000013.
- H2O + NAD + 6-Thioinosine 5'-monophosphate <-> 6-Thioxanthine 5'-monophosphate + NADH + H+ in the cytosol. 6-thioinosine 5'-monophosphate:NAD+ oxidoreductase (EC 1.1.1.205), encoded by spy:SPy_2206 or hwa:HQ_2382A.
- 6-Thioxanthine 5'-monophosphate + H2O + ATP + L-Glutamine <-> 6-Thioguanosine monophosphate + PPi + AMP + L-Glutamate + 3 H+ in the cytosol. 6-Thioxanthine 5'-Monophosphate:L-Glutamine Amido-Ligase (Amp-Forming) (EC 6.3.5.2), encoded by spg:SpyM3_0845.
- Thioguanine + PRPP <-> PPi + H+ + 6-Thioguanosine monophosphate in the cytosol. 6-Thioguanosine Monophosphate:Diphosphate Phospho-D-Ribosyltransferase (EC 2.4.2.8), encoded by stz:SPYALAB49_000013.

Genes: spm:spyM18_1181, sagp:V193_04415, psyt:DSAG12_03462, spy:SPy_1869, spg:SpyM3_0845, spy:SPy_1368, spm:spyM18_1100, stz:SPYALAB49_000013, spy:SPy_2206, hwa:HQ_2382A